Psychrobacter_sp_A36_bc80_testmultiplegenomes (TheMEMOLab/SalmonMicrobialGenomeAtlas_SMGA): Glycine, serine, alanine, and threonine metabolism
Organism: an organism or community that the file does not name
22 reactions and 30 genes.

- L-aspartate + ATP → 4-Phospho-L-aspartate + ADP in the cytosol. aspartate kinase, irreversible, encoded by Psychrobacter_sp._A36_bc80__testmultiplegenomes.RAST.CDS.2025.
- L-Aspartate 4-semialdehyde + NADP+ + phosphate ⇌ 4-Phospho-L-aspartate + H+ + NADPH in the cytosol. aspartate-semialdehyde dehydrogenase (EC 1.2.1.11), encoded by Psychrobacter_sp._A36_bc80__testmultiplegenomes.RAST.CDS.1936 or Psychrobacter_sp._A36_bc80__testmultiplegenomes.RAST.CDS.1935.
- L-Allo-threonine + NADP+ ⇌ L-2-amino-3-oxobutanoic acid + H+ + NADPH in the cytosol. L-allo-threonine dehydrogenase (EC 1.1.1.381), encoded by Psychrobacter_sp._A36_bc80__testmultiplegenomes.RAST.CDS.1169.
- L-2-amino-3-oxobutanoic acid + H+ → ammonioacetone + CO2 in the cytosol. L-2-amino-3-oxobutanoate decarboxylation (spontaneous) (EC 1.1.1.381), encoded by Psychrobacter_sp._A36_bc80__testmultiplegenomes.RAST.CDS.1169.
- ammonioacetone + H2O + O2 → Hydrogen peroxide + methylglyoxal + Ammonium in the cytosol. Aminoacetone:Oxygen Oxidoreductase (Deaminating) (Flavin-Containing) (EC 1.4.3.21, 1.4.3.4, 1.4.3.6), encoded by Psychrobacter_sp._A36_bc80__testmultiplegenomes.RAST.CDS.3515.
- Choline + NAD+ → betaine aldehyde + H+ + NADH in the cytosol. choline dehydrogenase (EC 1.1.1, 1.1.1.1), encoded by Psychrobacter_sp._A36_bc80__testmultiplegenomes.RAST.CDS.1778 or (Psychrobacter_sp._A36_bc80__testmultiplegenomes.RAST.CDS.3380 or Psychrobacter_sp._A36_bc80__testmultiplegenomes.RAST.CDS.1767 or Psychrobacter_sp._A36_bc80__testmultiplegenomes.RAST.CDS.667 or Psychrobacter_sp._A36_bc80__testmultiplegenomes.RAST.CDS.2522 or Psychrobacter_sp._A36_bc80__testmultiplegenomes.RAST.CDS.2730).
- betaine aldehyde + H2O + NAD+ → glycine betaine + 2 H+ + NADH in the cytosol. betaine-aldehyde dehydrogenase (EC 1.2.1.8), encoded by Psychrobacter_sp._A36_bc80__testmultiplegenomes.RAST.CDS.1777.
- betaine aldehyde + H2O + NADP+ → glycine betaine + 2 H+ + NADPH in the cytosol. betaine-aldehyde dehydrogenase (EC 1.2.1.8), encoded by Psychrobacter_sp._A36_bc80__testmultiplegenomes.RAST.CDS.1777.
- H+ + 3-hydroxypyruvate + NADH ⇌ D-glycerate + NAD+ in the cytosol. glycerate dehydrogenase, encoded by Psychrobacter_sp._A36_bc80__testmultiplegenomes.RAST.CDS.1120.
- H+ + 3-hydroxypyruvate + NADPH ⇌ D-glycerate + NADP+ in the cytosol. Glycerate dehydrogenase (NADP), encoded by Psychrobacter_sp._A36_bc80__testmultiplegenomes.RAST.CDS.1120.
- L-homoserine + NAD+ ⇌ L-Aspartate 4-semialdehyde + H+ + NADH in the cytosol. homoserine dehydrogenase (NADH), encoded by Psychrobacter_sp._A36_bc80__testmultiplegenomes.RAST.CDS.200.
- L-homoserine + NADP+ ⇌ L-Aspartate 4-semialdehyde + H+ + NADPH in the cytosol. homoserine dehydrogenase (NADPH) (EC 1.1.1.3), encoded by Psychrobacter_sp._A36_bc80__testmultiplegenomes.RAST.CDS.200.
- ATP + L-homoserine → ADP + H+ + O-phosphonato-L-homoserine(2-) in the cytosol. homoserine kinase (EC 2.7.1.39), encoded by Psychrobacter_sp._A36_bc80__testmultiplegenomes.RAST.CDS.921.
- H2O + O-phosphonato-L-homoserine(2-) → phosphate + L-threonine in the cytosol. Threonine Synthase (EC 4.2.3.1), encoded by Psychrobacter_sp._A36_bc80__testmultiplegenomes.RAST.CDS.710.
- L-threonine → 2-Oxobutanoate + Ammonium in the cytosol. L-Threonine Deaminase (EC 4.3.1.19), encoded by Psychrobacter_sp._A36_bc80__testmultiplegenomes.RAST.CDS.2789 or Psychrobacter_sp._A36_bc80__testmultiplegenomes.RAST.CDS.2788.
- 3-Phospho-D-glycerate + NAD+ ⇌ 3-phosphonatooxypyruvate(3-) + H+ + NADH in the cytosol. 3-Phospho-D-glycerateNAD+ 2-oxidoreductase, encoded by Psychrobacter_sp._A36_bc80__testmultiplegenomes.RAST.CDS.2 or Psychrobacter_sp._A36_bc80__testmultiplegenomes.RAST.CDS.1.
- 3-phosphonatooxypyruvate(3-) + L-glutamate → 2-Oxoglutarate + O-Phospho-L-serine in the cytosol. Phosphoserine Transaminase (EC 2.6.1.52), encoded by Psychrobacter_sp._A36_bc80__testmultiplegenomes.RAST.CDS.2739.
- H2O + O-Phospho-L-serine → phosphate + L-serine in the cytosol. Phosphoserine Phosphatase (L-Serine) (EC 3.1.3.3), encoded by Psychrobacter_sp._A36_bc80__testmultiplegenomes.RAST.CDS.1328 or Psychrobacter_sp._A36_bc80__testmultiplegenomes.RAST.CDS.2176.
- L-serine + 5,6,7,8-Tetrahydrofolate ⇌ Glycine + H2O + 5,10-Methylenetetrahydrofolate in the cytosol. Glycine Hydroxymethyltransferase, Reversible (EC 2.1.2.1), encoded by Psychrobacter_sp._A36_bc80__testmultiplegenomes.RAST.CDS.140.
- Glycine + H+ + Lipoylprotein → S-Aminomethyldihydrolipoylprotein + CO2 in the cytosol. glycine-cleavage complex (EC 1.4.4.2), encoded by Psychrobacter_sp._A36_bc80__testmultiplegenomes.RAST.CDS.2123.
- S-Aminomethyldihydrolipoylprotein + 5,6,7,8-Tetrahydrofolate → Dihydrolipolprotein + 5,10-Methylenetetrahydrofolate + Ammonium in the cytosol. glycine cleavage complex (EC 2.1.2.10), encoded by (Psychrobacter_sp._A36_bc80__testmultiplegenomes.RAST.CDS.2127 or Psychrobacter_sp._A36_bc80__testmultiplegenomes.RAST.CDS.2126) and Psychrobacter_sp._A36_bc80__testmultiplegenomes.RAST.CDS.2125.
- Dihydrolipolprotein + NAD+ → H+ + Lipoylprotein + NADH in the cytosol. glycine-cleavage complex (EC 1.8.1.4), encoded by Psychrobacter_sp._A36_bc80__testmultiplegenomes.RAST.CDS.2080 or Psychrobacter_sp._A36_bc80__testmultiplegenomes.RAST.CDS.2081.

Genes: Psychrobacter_sp._A36_bc80__testmultiplegenomes.RAST.CDS.3515, Psychrobacter_sp._A36_bc80__testmultiplegenomes.RAST.CDS.1169, Psychrobacter_sp._A36_bc80__testmultiplegenomes.RAST.CDS.1936, Psychrobacter_sp._A36_bc80__testmultiplegenomes.RAST.CDS.1935, Psychrobacter_sp._A36_bc80__testmultiplegenomes.RAST.CDS.2025, Psychrobacter_sp._A36_bc80__testmultiplegenomes.RAST.CDS.1777, Psychrobacter_sp._A36_bc80__testmultiplegenomes.RAST.CDS.1778, Psychrobacter_sp._A36_bc80__testmultiplegenomes.RAST.CDS.3380, Psychrobacter_sp._A36_bc80__testmultiplegenomes.RAST.CDS.1767, Psychrobacter_sp._A36_bc80__testmultiplegenomes.RAST.CDS.667, Psychrobacter_sp._A36_bc80__testmultiplegenomes.RAST.CDS.2522, Psychrobacter_sp._A36_bc80__testmultiplegenomes.RAST.CDS.2730, Psychrobacter_sp._A36_bc80__testmultiplegenomes.RAST.CDS.2123, Psychrobacter_sp._A36_bc80__testmultiplegenomes.RAST.CDS.2127, Psychrobacter_sp._A36_bc80__testmultiplegenomes.RAST.CDS.2126, Psychrobacter_sp._A36_bc80__testmultiplegenomes.RAST.CDS.2125, Psychrobacter_sp._A36_bc80__testmultiplegenomes.RAST.CDS.2080, Psychrobacter_sp._A36_bc80__testmultiplegenomes.RAST.CDS.2081, Psychrobacter_sp._A36_bc80__testmultiplegenomes.RAST.CDS.140, Psychrobacter_sp._A36_bc80__testmultiplegenomes.RAST.CDS.1120, Psychrobacter_sp._A36_bc80__testmultiplegenomes.RAST.CDS.200, Psychrobacter_sp._A36_bc80__testmultiplegenomes.RAST.CDS.921, Psychrobacter_sp._A36_bc80__testmultiplegenomes.RAST.CDS.2, Psychrobacter_sp._A36_bc80__testmultiplegenomes.RAST.CDS.1, Psychrobacter_sp._A36_bc80__testmultiplegenomes.RAST.CDS.2739, Psychrobacter_sp._A36_bc80__testmultiplegenomes.RAST.CDS.1328, Psychrobacter_sp._A36_bc80__testmultiplegenomes.RAST.CDS.2176, Psychrobacter_sp._A36_bc80__testmultiplegenomes.RAST.CDS.2789, Psychrobacter_sp._A36_bc80__testmultiplegenomes.RAST.CDS.2788, Psychrobacter_sp._A36_bc80__testmultiplegenomes.RAST.CDS.710